A KEGG organism pathway
Organism: Mycobacterium avium subsp. paratuberculosis MAP4 (Prokaryotes > Bacteria > Actinomycetota > Mycobacterium)
The steps and any description are KEGG's general ones. This genome's genes are matched to them by orthology.
Only part of this genome's gene assignments is listed here.

[Reactions]
3-Hydroxyanthranilate => Cinnavalininate. 2 3-Hydroxyanthranilate + 4 Oxygen <=> Cinnavalininate + 2 Superoxide + 2 Hydrogen peroxide + 2 H+ (R02670, EC 1.11.1.21, 1.11.1.6). Catalysed by catalase: MAP4_0089, MAP4_0090, MAP4_0552, MAP4_1070, MAP4_2106; catalase-peroxidase: MAP4_2168.
Indole-3-acetaldehyde => Indole-3-acetate. Indole-3-acetaldehyde + NAD+ + H2O <=> Indole-3-acetate + NADH + H+ (R02678, EC 1.2.1.3). Catalysed by aldehyde dehydrogenase (NAD+): MAP4_0110, MAP4_0208, MAP4_0263, MAP4_1236, MAP4_1485, MAP4_3105, MAP4_3263.
(Indol-3-yl)acetamide => Indole-3-acetate. (Indol-3-yl)acetamide + H2O <=> Indole-3-acetate + Ammonia (R03096, EC 3.5.1.4). Catalysed by amidase: MAP4_0850, MAP4_1313, MAP4_1679, MAP4_3284.
3-Hydroxykynurenamine => 4,8-Dihydroxyquinoline. 3-Hydroxykynurenamine + Oxygen <=> 4,8-Dihydroxyquinoline + Ammonia + Hydrogen peroxide (R04907, EC 1.4.3.4). Catalysed by monoamine oxidase: MAP4_0560.
2-Oxoadipate => Glutaryl-CoA. 2-Oxoadipate + CoA + NAD+ <=> Glutaryl-CoA + CO2 + NADH + H+ (R01933, EC 1.2.1.-). Catalysed by dihydrolipoyl dehydrogenase: MAP4_4072.
Glutaryl-CoA => Crotonoyl-CoA. Glutaryl-CoA + Electron-transferring flavoprotein <=> Crotonoyl-CoA + Reduced electron-transferring flavoprotein + CO2 (R02488, EC 1.3.8.6). Catalysed by glutaryl-CoA dehydrogenase: MAP4_3993.
Crotonoyl-CoA => (S)-3-Hydroxybutanoyl-CoA. (S)-3-Hydroxybutanoyl-CoA <=> Crotonoyl-CoA + H2O (R03026, EC 4.2.1.17). Catalysed by enoyl-CoA hydratase: MAP4_0711, MAP4_1517, MAP4_2656, MAP4_2840; 3-hydroxyacyl-CoA dehydrogenase / enoyl-CoA hydratase / 3-hydroxybutyryl-CoA epimerase: MAP4_2117, MAP4_3069.
(S)-3-Hydroxybutanoyl-CoA => Acetoacetyl-CoA. (S)-3-Hydroxybutanoyl-CoA + NAD+ <=> Acetoacetyl-CoA + NADH + H+ (R01975, EC 1.1.1.35). Catalysed by 3-hydroxyacyl-CoA dehydrogenase / enoyl-CoA hydratase / 3-hydroxybutyryl-CoA epimerase: MAP4_2117, MAP4_3069.
Acetoacetyl-CoA => Acetyl-CoA. 2 Acetyl-CoA <=> CoA + Acetoacetyl-CoA (R00238, EC 2.3.1.9). Catalysed by acetyl-CoA C-acetyltransferase: MAP4_0078, MAP4_1387, MAP4_1416, MAP4_1439, MAP4_2118, MAP4_2262, MAP4_2962, MAP4_3070, MAP4_3325, MAP4_3346, MAP4_3357.
5-Hydroxykynurenamine => 4,6-Dihydroxyquinoline. 5-Hydroxykynurenamine + H2O + Oxygen <=> 4,6-Dihydroxyquinoline + Ammonia + Hydrogen peroxide + H2O (R04908, EC 1.4.3.4). Catalysed by monoamine oxidase: MAP4_0560.
Serotonin => 5-Hydroxyindoleacetaldehyde. Serotonin + H2O + Oxygen <=> 5-Hydroxyindoleacetaldehyde + Ammonia + Hydrogen peroxide (R02908, EC 1.4.3.4). Catalysed by monoamine oxidase: MAP4_0560.
5-Hydroxyindoleacetaldehyde => 5-Hydroxyindoleacetate. 5-Hydroxyindoleacetaldehyde + NAD+ + H2O <=> 5-Hydroxyindoleacetate + H+ + NADH (R04903, EC 1.2.1.3). Catalysed by aldehyde dehydrogenase (NAD+): MAP4_0110, MAP4_0208, MAP4_0263, MAP4_1236, MAP4_1485, MAP4_3105, MAP4_3263.
Tryptamine => Indole-3-acetaldehyde. Tryptamine + H2O + Oxygen <=> Indole-3-acetaldehyde + Ammonia + Hydrogen peroxide (R02173, EC 1.4.3.4). Catalysed by monoamine oxidase: MAP4_0560.

Name of this pathway: Tryptophan metabolism - Mycobacterium avium subsp. paratuberculosis MAP4
KEGG pathway mao00380
Class: Metabolism > Amino acid metabolism
